AGORA2 Helicobacter pylori CPY1313: Lysine metabolism
Organism: Helicobacter pylori CPY1313
13 reactions and 18 genes.
Reactions are grouped by the subsystem they have in other AGORA2 strains.

- N2-Acetyl-L-aminoadipyl-delta-phosphate + Nicotinamide adenine dinucleotide phosphate - reduced -> N2-Acetyl-L-aminoadipate semialdehyde + Nicotinamide adenine dinucleotide phosphate + hydrogenphosphate in the cytoplasm. Lysine biosynthesis AAA pathway 2/AcetylCoA to Lysine, encoded by AYS61_RS05740 or WP_000860937.1. MetaNetX MNXR22677.
- Water + Lysopine + Nicotinamide adenine dinucleotide phosphate <-> proton + L-lysine + Nicotinamide adenine dinucleotide phosphate - reduced + Pyruvate in the cytoplasm. N2-(D-1-carboxylethyl)-L-lysine:NADP+ oxidoreductase (L-lysine-forming), encoded by AYS61_RS05580 or WP_000404541.1.
- proton + L-lysine -> 1,5-Diaminopentane + Carbon dioxide in the cytoplasm. lysine decarboxylase (EC 4.1.1.18), encoded by WP_001158549.1 or AYS61_RS04915. MetaNetX MNXR3346.
- L-Aspartate 4-semialdehyde + Pyruvate <-> 4-hydroxy-tetrahydrodipicolinate + Water + proton in the cytoplasm. 4-hydroxy-tetrahydrodipicolinate synthase, encoded by 992014.3.1055.peg.
- 4-hydroxy-tetrahydrodipicolinate + proton + Nicotinamide adenine dinucleotide - reduced <-> Water + Nicotinamide adenine dinucleotide + 2,3,4,5-Tetrahydrodipicolinate in the cytoplasm. 4-hydroxy-tetrahydrodipicolinate reductase, encoded by 992014.3.130.peg.
- Water + Succinyl-CoA + 2,3,4,5-Tetrahydrodipicolinate -> Coenzyme A + N-Succinyl-2-L-amino-6-oxoheptanedioate in the cytoplasm. tetrahydrodipicolinate succinylase (EC 2.3.1.117), encoded by 992014.3.258.peg. MetaNetX MNXR5036.
- 2-Oxoglutarate + N-Succinyl-LL-2,6-diaminoheptanedioate <-> L-glutamate + N-Succinyl-2-L-amino-6-oxoheptanedioate in the cytoplasm. succinyldiaminopimelate transaminase (EC 2.6.1.17), encoded by 992014.3.256_9.peg. MetaNetX MNXR32377.
- Water + Nicotinamide adenine dinucleotide + L-saccharopinate(1-) <-> L-allysine + L-glutamate + proton + Nicotinamide adenine dinucleotide - reduced in the cytoplasm. N6-(L-1,3-Dicarboxypropyl)-L-lysine:NAD+ oxidoreductase, encoded by WP_000557670.1. MetaNetX MNXR70279.
- Water + N6-Acetyl-LL-2,6-diaminoheptanedioate <-> LL-2,6-Diaminoheptanedioate + Acetate in the cytoplasm. N-acetyl-L,L-diaminopimelate deacetylase (EC 3.5.1.47), encoded by 992014.3.192_17.peg. MetaNetX MNXR6536.
- LL-2,6-Diaminoheptanedioate <-> meso-2,6-Diaminoheptanedioate in the cytoplasm. diaminopimelate epimerase (EC 5.1.1.7), encoded by WP_000232481.1 or AYS61_RS00900. MetaNetX MNXR1432.
- meso-2,6-Diaminoheptanedioate + proton -> Carbon dioxide + L-lysine in the cytoplasm. diaminopimelate decarboxylase (EC 4.1.1.20), encoded by 992014.3.1051_21.peg or 992014.3.1573_21.peg. MetaNetX MNXR1430.
- Water + N-Succinyl-LL-2,6-diaminoheptanedioate -> LL-2,6-Diaminoheptanedioate + Succinate in the cytoplasm. succinyl-diaminopimelate desuccinylase (EC 3.5.1.18), encoded by 992014.3.823.peg. MetaNetX MNXR4792.
- 2-oxoadipate(2-) + Nicotinamide adenine dinucleotide + Ammonium <-> 2-aminomuconate(2-) + Water + proton + Nicotinamide adenine dinucleotide - reduced in the cytoplasm. rxn01421, encoded by WP_001169364.1.